1262872.0 (lanl/friendlyNets): Methane metabolism
Organism: Dorea sp. CAG:105
4 reactions and 6 genes.
The model file names no subsystems; reactions are grouped by the subsystem or pathway that their identifiers have in BiGG, VMH, KEGG or MetaCyc, so a group may be only a fragment of its pathway.

1. S-(hydroxymethyl)glutathione synthase, EC 4.4.1.22
   Formaldehyde + GSH ⇌ S-(Hydroxymethyl)glutathione  (cytosol)

2. ATP:D-fructose-6-phosphate 1-phosphotransferase, EC 2.7.1.11
   D-fructose-6-phosphate + ATP → D-fructose-1,6-bisphosphate + ADP + H+  (cytosol)
   Genes: CCX75397.1 or CCX75017.1 or CCX75904.1

3. D-Fructose-1,6-bisphosphate 1-phosphohydrolase, EC 3.1.3.11
   H2O + D-fructose-1,6-bisphosphate → Phosphate + D-fructose-6-phosphate  (cytosol)
   Genes: CCX72918.1

4. D-fructose-1,6-bisphosphate D-glyceraldehyde-3-phosphate-lyase (glycerone-phosphate-forming), EC 4.1.2.13
   D-fructose-1,6-bisphosphate ⇌ Glycerone-phosphate + Glyceraldehyde3-phosphate  (cytosol)
   Genes: CCX75719.1 or CCX75145.1